A KEGG organism pathway
Organism: Kwoniella bestiolae (Eukaryotes > Fungi > Basidiomycetes > Tremellomycetes) (part 8 of 8)
The steps and any description are KEGG's general ones. This genome's genes are matched to them by orthology.

Further reactions:
  Pyridoxal <=> Pyridoxamine. Pyridoxamine + H2O + Oxygen <=> Pyridoxal + Ammonia + Hydrogen peroxide (R01710, EC 1.4.3.5). Catalysed by pyridoxamine 5'-phosphate oxidase: I302_101850, I302_100278.
  Pyridoxal <=> Pyridoxine. Pyridoxine + Oxygen <=> Pyridoxal + Hydrogen peroxide (R01711, EC 1.4.3.5). Catalysed by pyridoxamine 5'-phosphate oxidase: I302_101850, I302_100278.
  (R)-S-Lactoylglutathione <=> (R)-Lactate. (R)-S-Lactoylglutathione + H2O <=> Glutathione + (R)-Lactate (R01736, EC 3.1.2.6). Catalysed by hydroxyacylglutathione hydrolase: I302_106762 (30210371).
  O-Acetyl-L-homoserine <=> L-Homoserine. Acetyl-CoA + L-Homoserine <=> CoA + O-Acetyl-L-homoserine (R01776, EC 2.3.1.31). Catalysed by homoserine O-acetyltransferase/O-succinyltransferase: I302_106151.
  D-Glucosamine <=> D-Glucosamine 6-phosphate. ATP + D-Glucosamine <=> ADP + D-Glucosamine 6-phosphate (R01961, EC 2.7.1.1). Catalysed by hexokinase: I302_101820, I302_105058.
  O-Acetyl-L-homoserine <=> L-Homocysteine. O-Acetyl-L-homoserine + Thiosulfate + Thioredoxin + H+ <=> L-Homocysteine + Sulfite + Thioredoxin disulfide + Acetate (R02026). Catalysed by cystathionine gamma-synthase: I302_102026.
  Imidazole-4-acetaldehyde <=> Imidazole-4-acetate. Imidazole-4-acetaldehyde + NAD+ + H2O <=> Imidazole-4-acetate + NADH + H+ (R04065, EC 1.2.1.3). Catalysed by aldehyde dehydrogenase (NAD+): I302_102644, I302_100006, I302_101050, I302_107229, I302_108567, I302_107929; aldehyde dehydrogenase family 7 member A1: I302_103007.
  5alpha-Pregnane-3,20-dione <=> Progesterone. 5alpha-Pregnane-3,20-dione + NADP+ <=> Progesterone + NADPH + H+ (R02208, EC 1.3.1.22). Catalysed by 3-oxo-5-alpha-steroid 4-dehydrogenase 1: I302_106078.
  Nicotinamide-beta-riboside <=> Nicotinamide D-ribonucleotide. Nicotinamide D-ribonucleotide + H2O <=> Nicotinamide-beta-riboside + Orthophosphate (R02323, EC 3.1.3.5). Catalysed by 5'-nucleotidase: I302_101071.
  Nicotinamide D-ribonucleotide <=> NAD+. NAD+ + H2O <=> AMP + Nicotinamide D-ribonucleotide (R00103, EC 3.6.1.22). Catalysed by NAD+ diphosphatase: I302_107536.
  Nicotinamide D-ribonucleotide <=> NAD+. ATP + Nicotinamide D-ribonucleotide <=> Diphosphate + NAD+ (R00137, EC 2.7.7.1, 2.7.7.18). Catalysed by nicotinamide mononucleotide adenylyltransferase: I302_101417; nicotinamide-nucleotide adenylyltransferase: I302_108723.
  Nicotinamide-beta-riboside <=> Nicotinamide D-ribonucleotide. ATP + Nicotinamide-beta-riboside <=> ADP + Nicotinamide D-ribonucleotide (R02324, EC 2.7.1.22). Catalysed by nicotinamide/nicotinate riboside kinase: I302_108352.
  L-Rhamnofuranose <=> L-Rhamnono-1,4-lactone. L-Rhamnofuranose + NAD+ <=> L-Rhamnono-1,4-lactone + NADH + H+ (R03942, EC 1.1.1.173). Catalysed by L-rhamnose 1-dehydrogenase: I302_104753 (30213576).
  L-Rhamnonate <=> 2-Dehydro-3-deoxy-L-rhamnonate. L-Rhamnonate <=> 2-Dehydro-3-deoxy-L-rhamnonate + H2O (R03774, EC 4.2.1.90). Catalysed by L-rhamnonate dehydratase: I302_104752 (30213577).
  Deoxycytidine <=> Deoxyuridine. Deoxycytidine + H2O <=> Deoxyuridine + Ammonia (R02485, EC 3.5.4.5). Catalysed by cytidine deaminase: I302_104267.
  Deoxyuridine <=> dUMP. dUMP + H2O <=> Deoxyuridine + Orthophosphate (R02102, EC 3.1.3.5, 3.1.3.89). Catalysed by 5'-nucleotidase: I302_101071; 5'-deoxynucleotidase: I302_100853.
  (R)-Lactaldehyde <=> Methylglyoxal. (R)-Lactaldehyde + NAD+ <=> Methylglyoxal + NADH + H+ (R02527, EC 1.1.1.79). Catalysed by glyoxylate/hydroxypyruvate reductase: I302_104449.
  (R)-S-Lactoylglutathione <=> Methylglyoxal. (R)-S-Lactoylglutathione <=> Glutathione + Methylglyoxal (R02530, EC 4.4.1.5). Catalysed by lactoylglutathione lyase: I302_108207 (30211827).
  N-Trimethyl-2-aminoethylphosphonate <=> CMP-N-trimethyl-2-aminoethylphosphonate. CTP + N-Trimethyl-2-aminoethylphosphonate <=> Diphosphate + CMP-N-trimethyl-2-aminoethylphosphonate (R02590, EC 2.7.7.15). Catalysed by choline-phosphate cytidylyltransferase: I302_103391.
  beta-D-Fructose 6-phosphate <=> alpha-D-Glucose 6-phosphate. alpha-D-Glucose 6-phosphate <=> beta-D-Fructose 6-phosphate (R02740, EC 5.3.1.9). Catalysed by glucose-6-phosphate isomerase: I302_104946.
  XTP <=> Xanthosine 5'-phosphate. XTP + H2O <=> Xanthosine 5'-phosphate + Diphosphate (R02720, EC 3.6.1.66). Catalysed by XTP/dITP diphosphohydrolase: I302_105991.
  Pantetheine <=> Pantetheine 4'-phosphate. ATP + Pantetheine <=> ADP + Pantetheine 4'-phosphate (R02971, EC 2.7.1.33). Catalysed by type II pantothenate kinase: I302_104255.
  Leukotriene B4 <=> Leukotriene A4. Leukotriene A4 + H2O <=> Leukotriene B4 (R03057, EC 3.3.2.6). Catalysed by leukotriene-A4 hydrolase: I302_107828 (30210831).
  O-Acetyl-L-homoserine <=> L-Cystathionine. O-Acetyl-L-homoserine + L-Cysteine <=> L-Cystathionine + Acetate (R03217, EC 2.5.1.48). Catalysed by cystathionine gamma-synthase: I302_102026.
  4-Trimethylammoniobutanal <=> 4-Trimethylammoniobutanoate. 4-Trimethylammoniobutanal + NAD+ + H2O <=> 4-Trimethylammoniobutanoate + NADH + H+ (R03283, EC 1.2.1.3). Catalysed by aldehyde dehydrogenase (NAD+): I302_102644, I302_100006, I302_101050, I302_107229, I302_108567, I302_107929; aldehyde dehydrogenase family 7 member A1: I302_103007.
  4-Trimethylammoniobutanoate <=> Carnitine. 4-Trimethylammoniobutanoate + 2-Oxoglutarate + Oxygen <=> Carnitine + Succinate + CO2 (R02397, EC 1.14.11.1). Catalysed by gamma-butyrobetaine dioxygenase: I302_103376 (30206476).
  Pseudouridine <=> Pseudouridine 5'-phosphate. ATP + Pseudouridine <=> ADP + Pseudouridine 5'-phosphate (R03315, EC 2.7.1.83). Catalysed by pseudouridylate synthase / pseudouridine kinase: I302_101884.
  N6,N6,N6-Trimethyl-L-lysine <=> (3S)-3-Hydroxy-N6,N6,N6-trimethyl-L-lysine. N6,N6,N6-Trimethyl-L-lysine + 2-Oxoglutarate + Oxygen <=> (3S)-3-Hydroxy-N6,N6,N6-trimethyl-L-lysine + Succinate + CO2 (R03451, EC 1.14.11.8). Catalysed by trimethyllysine dioxygenase: I302_101023 (30208798).
  2-Hydroxyglutarate <=> 2-Oxoglutarate. 2-Hydroxyglutarate + FAD <=> 2-Oxoglutarate + FADH2 (R03534, EC 1.1.99.2). Catalysed by 2-hydroxyglutarate dehydrogenase: I302_102829 (30205923).
  Cyanate <=> Carbamate. Cyanate + H+ + HCO3- <=> CO2 + Carbamate (R03546, EC 4.2.1.104). Catalysed by cyanate lyase: I302_100846 (30208618).
  Carbamate <=> Carbamoyl phosphate. ATP + Carbamate <=> ADP + Carbamoyl phosphate (R01395, EC 6.3.5.5). Catalysed by carbamoyl-phosphate synthase large subunit: I302_104545; carbamoyl-phosphate synthase small subunit: I302_100642; carbamoyl-phosphate synthase / aspartate carbamoyltransferase: I302_107802.
  D-Allose 6-phosphate <=> D-Allulose 6-phosphate (R09030, EC 5.3.1.6). Catalysed by ribose 5-phosphate isomerase B: I302_102783.
  Glutaminyl-tRNA <=> L-Glutamine. ATP + L-Glutamine + tRNA(Gln) <=> AMP + Diphosphate + Glutaminyl-tRNA (R03652, EC 6.1.1.18). Catalysed by glutaminyl-tRNA synthetase: I302_105740 (30209259).
  2-Dehydro-3-deoxy-L-fuconate <=> L-Fuconate. L-Fuconate <=> 2-Dehydro-3-deoxy-L-fuconate + H2O (R03688, EC 4.2.1.68). Catalysed by L-fuconate dehydratase: I302_105371 (30213052).
  Aminoacetone <=> Methylglyoxal. Aminoacetone + H2O + Oxygen <=> Methylglyoxal + Ammonia + Hydrogen peroxide (R02529, EC 1.4.3.21). Catalysed by primary-amine oxidase: I302_101597, I302_102676, I302_107422, I302_108570, I302_108209, I302_105102.
  Phylloquinone <=> Phylloquinol. Phylloquinone + NADH + H+ <=> Phylloquinol + NAD+ (R03816, EC 1.6.5.2). Catalysed by NAD(P)H dehydrogenase (quinone): I302_104865, I302_104864.
  Tryparedoxin <=> Tryparedoxin disulfide. 2'-Deoxyribonucleoside diphosphate + Tryparedoxin disulfide + H2O <=> Ribonucleoside diphosphate + Tryparedoxin (R08363, EC 1.17.4.1). Catalysed by ribonucleoside-diphosphate reductase subunit M1: I302_107639; ribonucleoside-diphosphate reductase subunit M2: I302_103517, I302_108591.
  Protein lysine <=> Protein N6-methyl-L-lysine. Protein lysine + S-Adenosyl-L-methionine <=> Protein N6-methyl-L-lysine + S-Adenosyl-L-homocysteine (R03875, EC 2.1.1.354, 2.1.1.357, 2.1.1.359, 2.1.1.360). Catalysed by [histone H3]-lysine4 N-trimethyltransferase SETD1: I302_106800 (30210333); [histone H3]-lysine79 N-trimethyltransferase: I302_103969 (30207074); [histone H3]-lysine36 N-dimethyltransferase SETMAR: I302_102253 (30205341); [histone H3]-lysine36 N-trimethyltransferase: I302_108436 (30211589).
  Protein N6-methyl-L-lysine <=> Protein N6,N6-dimethyl-L-lysine. S-Adenosyl-L-methionine + Protein N6-methyl-L-lysine <=> S-Adenosyl-L-homocysteine + Protein N6,N6-dimethyl-L-lysine (R04866, EC 2.1.1.354, 2.1.1.357, 2.1.1.359, 2.1.1.360, 2.1.1.362). Catalysed by [histone H3]-lysine4 N-trimethyltransferase SETD1: I302_106800; [histone H3]-lysine79 N-trimethyltransferase: I302_103969; [histone H4]-N-methyl-L-lysine20 N-methyltransferase: I302_104262 (30207369); [histone H3]-lysine36 N-dimethyltransferase SETMAR: I302_102253; [histone H3]-lysine36 N-trimethyltransferase: I302_108436.
  Protein N6,N6-dimethyl-L-lysine <=> Protein N6,N6,N6-trimethyl-L-lysine. S-Adenosyl-L-methionine + Protein N6,N6-dimethyl-L-lysine <=> S-Adenosyl-L-homocysteine + Protein N6,N6,N6-trimethyl-L-lysine (R04867, EC 2.1.1.354, 2.1.1.359, 2.1.1.360). Catalysed by [histone H3]-lysine4 N-trimethyltransferase SETD1: I302_106800; [histone H3]-lysine79 N-trimethyltransferase: I302_103969; [histone H3]-lysine36 N-trimethyltransferase: I302_108436.
  Glutaminyl-tRNA <=> L-Glutamyl-tRNA(Gln). Glutaminyl-tRNA + L-Glutamate + Orthophosphate + ADP <=> L-Glutamyl-tRNA(Gln) + L-Glutamine + ATP + H2O (R03905, EC 6.3.5.7). Catalysed by aspartyl-tRNA(Asn)/glutamyl-tRNA(Gln) amidotransferase subunit A: I302_100821 (30208593); aspartyl-tRNA(Asn)/glutamyl-tRNA(Gln) amidotransferase subunit B: I302_107377 (30211284).
  3-Hydroxyisovaleryl-CoA <=> 3-Methylcrotonyl-CoA. 3-Hydroxyisovaleryl-CoA <=> 3-Methylcrotonyl-CoA + H2O (R04137, EC 4.2.1.17). Catalysed by enoyl-CoA hydratase: I302_106313.
  (2S,3S)-3-Hydroxy-2-methylbutanoyl-CoA <=> 2-Methylacetoacetyl-CoA. (2S,3S)-3-Hydroxy-2-methylbutanoyl-CoA + NAD+ <=> 2-Methylacetoacetyl-CoA + NADH + H+ (R04203, EC 1.1.1.35). Catalysed by 3-hydroxyacyl-CoA dehydrogenase: I302_108251, I302_107944.
  (2S,3S)-3-Hydroxy-2-methylbutanoyl-CoA <=> 2-Methylbut-2-enoyl-CoA. (2S,3S)-3-Hydroxy-2-methylbutanoyl-CoA <=> 2-Methylbut-2-enoyl-CoA + H2O (R04204, EC 4.2.1.17). Catalysed by enoyl-CoA hydratase: I302_106313.
  2-Methylbut-2-enoyl-CoA <=> (S)-2-Methylbutanoyl-CoA. (S)-2-Methylbutanoyl-CoA + Acceptor <=> 2-Methylbut-2-enoyl-CoA + Reduced acceptor (R03172, EC 1.3.8.5, 1.3.8.7). Catalysed by acyl-CoA dehydrogenase: I302_100310; short-chain 2-methylacyl-CoA dehydrogenase: I302_106923.
  CMP-2-aminoethylphosphonate <=> Diacylglyceryl-2-aminoethylphosphonate. CMP-2-aminoethylphosphonate + 1,2-Diacyl-sn-glycerol <=> CMP + Diacylglyceryl-2-aminoethylphosphonate (R04920, EC 2.7.8.1). Catalysed by ethanolaminephosphotransferase: I302_100923.
  O-1-Alk-1-enyl-2-acyl-sn-glycero-3-phosphoethanolamine <=> 1-Alkenyl-2-acylglycerol. O-1-Alk-1-enyl-2-acyl-sn-glycero-3-phosphoethanolamine + CMP <=> 1-Alkenyl-2-acylglycerol + CDP-ethanolamine (R07384, EC 2.7.8.1). Catalysed by ethanolaminephosphotransferase: I302_100923.
  O-1-Alk-1-enyl-2-acyl-sn-glycero-3-phosphoethanolamine <=> 2-Acyl-1-(1-alkenyl)-sn-glycero-3-phosphate. O-1-Alk-1-enyl-2-acyl-sn-glycero-3-phosphoethanolamine + H2O <=> 2-Acyl-1-(1-alkenyl)-sn-glycero-3-phosphate + Ethanolamine (R07385, EC 3.1.4.4). Catalysed by phospholipase D1/2: I302_106421, I302_108777.
  Phosphatidylinositol-3,4,5-trisphosphate <=> 1-Phosphatidyl-D-myo-inositol 4,5-bisphosphate. Phosphatidylinositol-3,4,5-trisphosphate + H2O <=> 1-Phosphatidyl-D-myo-inositol 4,5-bisphosphate + Orthophosphate (R04513, EC 3.1.3.67). Catalysed by phosphatidylinositol-3,4,5-trisphosphate 3-phosphatase and dual-specificity protein phosphatase PTEN: I302_100174.
  5-Hydroxyindoleacetaldehyde <=> 5-Hydroxyindoleacetate. 5-Hydroxyindoleacetaldehyde + NAD+ + H2O <=> 5-Hydroxyindoleacetate + H+ + NADH (R04903, EC 1.2.1.3). Catalysed by aldehyde dehydrogenase (NAD+): I302_102644, I302_100006, I302_101050, I302_107229, I302_108567, I302_107929; aldehyde dehydrogenase family 7 member A1: I302_103007.
  5-Hydroxykynurenamine <=> 5-Hydroxykynurenine. 5-Hydroxykynurenamine + CO2 <=> 5-Hydroxykynurenine (R04909, EC 4.1.1.28). Catalysed by aromatic-L-amino-acid/L-tryptophan decarboxylase: I302_100581.
  Se-Methyl-L-selenocysteine <=> Methaneselenol. Se-Methyl-L-selenocysteine + H2O <=> Pyruvate + Ammonia + Methaneselenol (R09366, EC 4.4.1.1). Catalysed by cystathionine gamma-lyase: I302_106989.
  L-Selenocysteine <=> L-Selenocystathionine. O-Phosphorylhomoserine + L-Selenocysteine <=> L-Selenocystathionine + Orthophosphate (R04944, EC 2.5.1.48). Catalysed by cystathionine gamma-synthase: I302_102026.
  Selenohomocysteine <=> L-Selenomethionine. Selenohomocysteine + 5-Methyltetrahydropteroyltri-L-glutamate <=> L-Selenomethionine + Tetrahydropteroyltri-L-glutamate (R09365, EC 2.1.1.14). Catalysed by 5-methyltetrahydropteroyltriglutamate--homocysteine methyltransferase: I302_103681.
  L-Selenomethionine <=> Methaneselenol. L-Selenomethionine + H2O <=> Methaneselenol + Ammonia + 2-Oxobutanoate (R04770, EC 4.4.1.1). Catalysed by cystathionine gamma-lyase: I302_106989.
  L-Selenomethionine <=> Selenomethionyl-tRNA(Met). ATP + L-Selenomethionine + tRNA(Met) <=> AMP + Diphosphate + Selenomethionyl-tRNA(Met) (R04773, EC 6.1.1.10). Catalysed by methionyl-tRNA synthetase: I302_105697 (30209216), I302_106888 (30210245).
  L-Selenocysteine <=> L-Selenocystathionine. O-Succinyl-L-homoserine + L-Selenocysteine <=> L-Selenocystathionine + Succinate (R04946, EC 2.5.1.48). Catalysed by cystathionine gamma-synthase: I302_102026.
  D-Urobilinogen <=> Bilirubin beta-diglucuronide. Bilirubin beta-diglucuronide + 2 H2O + 3 Reduced acceptor <=> D-Urobilinogen + 2 D-Glucuronate + 3 Acceptor (R04979, EC 3.2.1.31). Catalysed by beta-glucuronidase: I302_104666.
  trans-3-Chloroacrylic acid <=> trans-3-Chloroallyl aldehyde. trans-3-Chloroallyl aldehyde + H2O <=> trans-3-Chloroacrylic acid + 2 H+ (R05237, EC 1.2.1.3). Catalysed by aldehyde dehydrogenase (NAD+): I302_102644, I302_100006, I302_101050, I302_107229, I302_108567, I302_107929.
  trans-3-Chloroallyl aldehyde <=> trans-3-Chloro-2-propene-1-ol. trans-3-Chloro-2-propene-1-ol + NAD+ <=> trans-3-Chloroallyl aldehyde + NADH + H+ (R05233, EC 1.1.1.1). Catalysed by S-(hydroxymethyl)glutathione dehydrogenase / alcohol dehydrogenase: I302_104680; alcohol dehydrogenase, propanol-preferring: I302_107376.
  cis-3-Chloroacrylic acid <=> cis-3-Chloroallyl aldehyde. cis-3-Chloroallyl aldehyde + H2O <=> cis-3-Chloroacrylic acid + 2 H+ (R05238, EC 1.2.1.3). Catalysed by aldehyde dehydrogenase (NAD+): I302_102644, I302_100006, I302_101050, I302_107229, I302_108567, I302_107929.
  cis-3-Chloroallyl aldehyde <=> cis-3-Chloro-2-propene-1-ol. cis-3-Chloro-2-propene-1-ol + NAD+ <=> cis-3-Chloroallyl aldehyde + NADH + H+ (R05234, EC 1.1.1.1). Catalysed by S-(hydroxymethyl)glutathione dehydrogenase / alcohol dehydrogenase: I302_104680; alcohol dehydrogenase, propanol-preferring: I302_107376.
  Chloroacetic acid <=> Chloroacetaldehyde. Chloroacetaldehyde + NAD+ + H2O <=> Chloroacetic acid + NADH + H+ (R05286, EC 1.2.1.3). Catalysed by aldehyde dehydrogenase (NAD+): I302_102644, I302_100006, I302_101050, I302_107229, I302_108567, I302_107929.
  Chloroacetic acid <=> Glycolate. Chloroacetic acid + H2O <=> Glycolate + Hydrochloric acid (R05287, EC 3.8.1.2). Catalysed by 2-haloacid dehalogenase: I302_100574 (30208348), I302_107099 (30210035).
  cis-2-Chloro-4-carboxymethylenebut-2-en-1,4-olide <=> 2-Chloromaleylacetate. cis-2-Chloro-4-carboxymethylenebut-2-en-1,4-olide + H2O <=> 2-Chloromaleylacetate (R05511, EC 3.1.1.45). Catalysed by carboxymethylenebutenolidase: I302_102850.
  1-Phosphatidyl-1D-myo-inositol 3,5-bisphosphate <=> 1-Phosphatidyl-1D-myo-inositol 3-phosphate. ATP + 1-Phosphatidyl-1D-myo-inositol 3-phosphate <=> ADP + 1-Phosphatidyl-1D-myo-inositol 3,5-bisphosphate (R05802, EC 2.7.1.150). Catalysed by 1-phosphatidylinositol-3-phosphate 5-kinase: I302_104428 (30207532), I302_106678 (30210459).
  L-Allothreonine <=> Glycine. L-Allothreonine <=> Glycine + Acetaldehyde (R06171, EC 4.1.2.48). Catalysed by threonine aldolase: I302_104216.
  D-Arabitol <=> D-Ribulose. D-Arabitol + NAD+ <=> D-Ribulose + NADH + H+ (R07134, EC 1.1.1.250). Catalysed by D-arabinitol 2-dehydrogenase: I302_102335 (30205427).
  D-Arabitol <=> D-Xylulose. D-Arabitol + NADP+ <=> D-Xylulose + NADPH + H+ (R07143, EC 1.1.1.287). Catalysed by D-arabinitol dehydrogenase (NADP+): I302_102130 (30205218).
  D-Arabitol <=> D-Ribulose. D-Arabitol + NADP+ <=> D-Ribulose + NADPH + H+ (R07144, EC 1.1.1.287). Catalysed by D-arabinitol dehydrogenase (NADP+): I302_102130.
  (R)-Lipoate <=> Lipoyl-AMP. ATP + (R)-Lipoate <=> Diphosphate + Lipoyl-AMP (R07770, EC 6.3.1.20). Catalysed by lipoate---protein ligase: I302_105263.
  4-Fluoromuconolactone <=> 2-Maleylacetate. 4-Fluoromuconolactone + H2O <=> 2-Maleylacetate + Hydrofluoric acid (R08121, EC 3.1.1.45). Catalysed by carboxymethylenebutenolidase: I302_102850.
  Phosphatidylinositol-3,4,5-trisphosphate <=> 1-Phosphatidyl-1D-myo-inositol 3,4-bisphosphate. Phosphatidylinositol-3,4,5-trisphosphate + H2O <=> 1-Phosphatidyl-1D-myo-inositol 3,4-bisphosphate + Orthophosphate (R09827, EC 3.1.3.36). Catalysed by inositol polyphosphate 5-phosphatase INPP5B/F: I302_103614; synaptojanin: I302_102163.
  Leukotriene C4 <=> Leukotriene D4. Leukotriene C4 + H2O <=> Leukotriene D4 + L-Glutamate (R09875, EC 3.4.19.14). Catalysed by gamma-glutamyltranspeptidase / glutathione hydrolase / leukotriene-C4 hydrolase: I302_100713.
  1D-chiro-Inositol <=> 1-Keto-D-chiro-inositol. 1D-chiro-Inositol + NAD+ <=> 1-Keto-D-chiro-inositol + NADH + H+ (R09951, EC 1.1.1.369). Catalysed by myo-inositol 2-dehydrogenase / D-chiro-inositol 1-dehydrogenase: I302_103116, I302_108563, I302_107942, I302_105274.
  Linamarin <=> Acetone cyanohydrin. Linamarin + H2O <=> Acetone cyanohydrin + beta-D-Glucose (R10040, EC 3.2.1.21). Catalysed by beta-glucosidase: I302_104650, I302_109179; beta-glucosidase: I302_101795, I302_104370, I302_104612, I302_107832, I302_107545, I302_109161.
  L-Rhamnose <=> L-Rhamnono-1,4-lactone. L-Rhamnose + NADP+ <=> L-Rhamnono-1,4-lactone + NADPH + H+ (R10788, EC 1.1.1.377, 1.1.1.378). Catalysed by L-rhamnose 1-dehydrogenase: I302_104753.
  Very-long-chain (3R)-3-hydroxyacyl-CoA <=> Very-long-chain 3-oxoacyl-CoA. Very-long-chain (3R)-3-hydroxyacyl-CoA + NADP+ <=> Very-long-chain 3-oxoacyl-CoA + NADPH + H+ (R10826, EC 1.1.1.330). Catalysed by 17beta-estradiol 17-dehydrogenase / very-long-chain 3-oxoacyl-CoA reductase: I302_106320.
  Very-long-chain (3R)-3-hydroxyacyl-CoA <=> Very-long-chain trans-2,3-dehydroacyl-CoA. Very-long-chain (3R)-3-hydroxyacyl-CoA <=> Very-long-chain trans-2,3-dehydroacyl-CoA + H2O (R10827, EC 4.2.1.134). Catalysed by very-long-chain (3R)-3-hydroxyacyl-CoA dehydratase: I302_108648 (30212184).
  L-Allothreonine <=> L-2-Amino-3-oxobutanoic acid. L-Allothreonine + NADP+ <=> L-2-Amino-3-oxobutanoic acid + NADPH + H+ (R10851, EC 1.1.1.381). Catalysed by 3-hydroxy acid dehydrogenase / malonic semialdehyde reductase: I302_100027, I302_105303.
  1-Phosphatidyl-1D-myo-inositol 3,5-bisphosphate <=> 1-Phosphatidyl-1D-myo-inositol 5-phosphate. 1-Phosphatidyl-1D-myo-inositol 3,5-bisphosphate + H2O <=> 1-Phosphatidyl-1D-myo-inositol 5-phosphate + Orthophosphate (R10928, EC 3.1.3.95). Catalysed by myotubularin-related protein 6/7/8: I302_103388 (30206488).
  (S)-2-Aminobutanoate <=> 2-Oxobutanoate. (S)-2-Aminobutanoate + 2-Oxoglutarate <=> 2-Oxobutanoate + L-Glutamate (R10991, EC 2.6.1.42). Catalysed by branched-chain amino acid aminotransferase: I302_103144, I302_107079.
  (S)-2-Aminobutanoate <=> gamma-L-Glutamyl-L-2-aminobutyrate. ATP + L-Glutamate + (S)-2-Aminobutanoate <=> ADP + Orthophosphate + gamma-L-Glutamyl-L-2-aminobutyrate (R10993, EC 6.3.2.2). Catalysed by glutamate---cysteine ligase catalytic subunit: I302_107055.
  gamma-L-Glutamyl-L-2-aminobutyrate <=> Ophthalmate. ATP + gamma-L-Glutamyl-L-2-aminobutyrate + Glycine <=> ADP + Orthophosphate + Ophthalmate (R10994, EC 6.3.2.3). Catalysed by glutathione synthase: I302_100619.
  L-Rhamnose <=> L-Rhamnono-1,4-lactone. L-Rhamnose + NAD+ <=> L-Rhamnono-1,4-lactone + NADH + H+ (R10995, EC 1.1.1.378). Catalysed by L-rhamnose 1-dehydrogenase: I302_104753.
  (R)-Lipoate <=> Enzyme N6-(lipoyl)lysine. ATP + (R)-Lipoate + [Lipoyl-carrier protein]-L-lysine <=> Protein N6-(lipoyl)lysine + AMP + Diphosphate (R11143, EC 6.3.1.20). Catalysed by lipoate---protein ligase: I302_105263.
  1-Phosphatidyl-1D-myo-inositol 3,5-bisphosphate <=> 1-Phosphatidyl-1D-myo-inositol 3-phosphate. 1-Phosphatidyl-1D-myo-inositol 3,5-bisphosphate + H2O <=> 1-Phosphatidyl-1D-myo-inositol 3-phosphate + Orthophosphate (R12124, EC 3.1.3.-). Catalysed by phosphatidylinositol 3,5-bisphosphate 5-phosphatase: I302_108806 (30212343).
  (R)-Lipoate <=> Lipoylprotein. ATP + (R)-Lipoate + Glycine cleavage system H <=> Lipoylprotein + AMP + Diphosphate (R12433, EC 6.3.1.20). Catalysed by lipoate---protein ligase: I302_105263.
  Dihydrolipoate <=> Dihydrolipoyl-AMP. ATP + Dihydrolipoate <=> Dihydrolipoyl-AMP + Diphosphate (R12434). Catalysed by lipoate---protein ligase: I302_105263.
  C22972 <=> C22966 + Hexadecanoic acid. C22972 + H2O <=> C22966 + Hexadecanoic acid (R12687, EC 3.-.-.-). Catalysed by GPI inositol-deacylase: I302_101011.
  C22966 <=> C22967. C22966 + H2O <=> C22967 + Unsaturated fatty acid (R13395, EC 3.1.1.-). Catalysed by post-GPI attachment to proteins factor 3: I302_102494.
  Daidzin <=> Daidzein. Daidzin + H2O <=> Daidzein + beta-D-Glucose (R13051, EC 3.2.1.21). Catalysed by beta-glucosidase: I302_101795, I302_104370, I302_104612, I302_107832, I302_107545, I302_109161.

Other genes on the map:
  I302_108835 (30212373): (RefSeq) ubiquinol-cytochrome c reductase, iron-sulfur subunit [K00411; EC 7.1.1.8]
  I302_101589 (30204670): ubiquinol-cytochrome c reductase cytochrome c1 subunit [K00413]
  I302_106126 (30209649): ubiquinol-cytochrome c reductase core subunit 2 [K00415]
  I302_101182 (30208955): ubiquinol-cytochrome c reductase subunit 6 [K00416]
  I302_102604 (30205690): ubiquinol-cytochrome c reductase subunit 8 [K00418]
  I302_102062 (30205146): ubiquinol-cytochrome c reductase subunit 9 [K00419]
  I302_108331 (30211698): ubiquinol-cytochrome c reductase subunit 10 [K00420]
  I302_102672 (30205765): (RefSeq) uncharacterized protein [K00507; EC 1.14.19.1]
  I302_100311 (30208082): (RefSeq) uncharacterized protein [K00507; EC 1.14.19.1]
  I302_107062 (30210072): (RefSeq) plasma-membrane proton-efflux P-type ATPase [K01535; EC 7.1.2.1]
  I302_107294 (30211369): (RefSeq) plasma-membrane proton-efflux P-type ATPase [K01535; EC 7.1.2.1]
  I302_109032 (30212574): F-type H+-transporting ATP synthase subunit e [K01549]
  I302_104000 (30207104): F-type H+-transporting ATPase subunit b [K02127]
  I302_101308 (30209081): F-type H+-transporting ATPase subunit alpha [K02132]
  I302_101455 (30204537): (RefSeq) ATP synthase subunit beta, mitochondrial [K02133; EC 7.1.2.2]
  I302_105467 (30213148): F-type H+-transporting ATPase subunit delta [K02134]
  I302_100545 (30208319): F-type H+-transporting ATPase subunit epsilon [K02135]
  I302_108646 (30212182): F-type H+-transporting ATPase subunit gamma [K02136]
  I302_106687 (30210450): F-type H+-transporting ATPase subunit O [K02137]
  I302_104876 (30213452): F-type H+-transporting ATPase subunit d [K02138]
  I302_102344 (30205436): F-type H+-transporting ATPase subunit f [K02139]
  I302_102330 (30205422): F-type H+-transporting ATPase subunit g [K02140]
  I302_100651 (30208425): F-type H+-transporting ATPase subunit h [K02141]
  I302_104084 (30207188): F-type H+-transporting ATPase subunit j [K02142]
  I302_102800 (30205894): V-type H+-transporting ATPase subunit H [K02144]
  I302_108970 (30212510): (RefSeq) V-type proton ATPase catalytic subunit A isoform 2 [K02145; EC 7.1.2.2]
  I302_103374 (30206474): V-type H+-transporting ATPase subunit d [K02146]
  I302_108356 (30211670): V-type H+-transporting ATPase subunit B [K02147]
  I302_102182 (30205268): V-type H+-transporting ATPase subunit C [K02148]
  I302_107880 (30210777): V-type H+-transporting ATPase subunit D [K02149]
  I302_101993 (30205076): V-type H+-transporting ATPase subunit E [K02150]
  I302_101200 (30208972): V-type H+-transporting ATPase subunit F [K02151]
  I302_101604 (30204684): V-type H+-transporting ATPase subunit G [K02152]
  I302_106253 (30209776): V-type H+-transporting ATPase subunit e [K02153]
  I302_106517 (30210622): V-type H+-transporting ATPase subunit a [K02154]
  I302_103585 (30206685): V-type H+-transporting ATPase 16kDa proteolipid subunit [K02155]
  I302_106062 (30209586): V-type H+-transporting ATPase 16kDa proteolipid subunit [K02155]
  I302_104847 (30213483): cytochrome c oxidase assembly protein subunit 11 [K02258]
  I302_101678 (30204754): cytochrome c oxidase assembly protein subunit 17 [K02260]
  I302_103602 (30206703): cytochrome c oxidase subunit 4 [K02263]
  I302_104973 (30213355): cytochrome c oxidase subunit 5a [K02264]
  I302_106163 (30209685): cytochrome c oxidase subunit 5b [K02265]
  I302_102299 (30205390): cytochrome c oxidase subunit 6a [K02266]
  I302_106908 (30210225): cytochrome c oxidase subunit 7c [K02272]
  I302_104298 (30207404): (RefSeq) glucosamine-6-phosphate deaminase [K02564; EC 3.5.99.6]
  I302_104049 (30207153): MFS transporter, PAT family, solute carrier family 33 (acetyl-CoA transportor), member 1 [K03372; EC 2.3.1.-]
  I302_100137 (30207912): V-type H+-transporting ATPase 21kDa proteolipid subunit [K03661]
  I302_102961 (30206056): (RefSeq) uncharacterized protein [K03885; EC 1.6.5.9]
  I302_107468 (30211190): (RefSeq) uncharacterized protein [K03885; EC 1.6.5.9]
  I302_102632 (30205720): NADH dehydrogenase (ubiquinone) Fe-S protein 4 [K03937]
  I302_104492 (30207597): NADH dehydrogenase (ubiquinone) Fe-S protein 6 [K03939]
  I302_101854 (30204932): NADH dehydrogenase (ubiquinone) 1 alpha subcomplex subunit 2 [K03946]
  I302_105768 (30209289): NADH dehydrogenase (ubiquinone) 1 alpha subcomplex subunit 4 [K03948]
  I302_104598 (30207703): NADH dehydrogenase (ubiquinone) 1 alpha subcomplex subunit 5 [K03949]
  I302_101999 (30205082): NADH dehydrogenase (ubiquinone) 1 alpha subcomplex subunit 6 [K03950]
  I302_106101 (30209626): NADH dehydrogenase (ubiquinone) 1 alpha subcomplex subunit 8 [K03952]
  I302_100640 (30208413): NADH dehydrogenase (ubiquinone) 1 alpha subcomplex subunit 9 [K03953]
  I302_106917 (30210216): NADH dehydrogenase (ubiquinone) 1 alpha/beta subcomplex 1, acyl-carrier protein [K03955]
  I302_108187 (30211846): NADH dehydrogenase (ubiquinone) 1 beta subcomplex subunit 3 [K03959]
  I302_104167 (30207273): NADH dehydrogenase (ubiquinone) 1 beta subcomplex subunit 7 [K03963]
  I302_106005 (30209528): NADH dehydrogenase (ubiquinone) 1 beta subcomplex subunit 8 [K03964]
  I302_108772 (30212308): NADH dehydrogenase (ubiquinone) 1 beta subcomplex subunit 9 [K03965]
  I302_106308 (30209831): GPI-anchor transamidase subunit GAA1 [K05289]
  I302_101180 (30208953): GPI-anchor transamidase subunit K [K05290]
  I302_101400 (30204481): GPI-anchor transamidase subunit S [K05291]
  I302_107386 (30211275): GPI-anchor transamidase subunit T [K05292]
  I302_106097 (30209622): GPI-anchor transamidase subunit U [K05293]
  I302_102812 (30205906): cytochrome c [K08738]
  I302_106746 (30210387): (RefSeq) uncharacterized protein [K10256; EC 1.14.19.6, 1.14.19.22]
  I302_107715 (30210945): NADH dehydrogenase (ubiquinone) 1 alpha subcomplex subunit 12 [K11352]
  I302_108883 (30212419): NADH dehydrogenase (ubiquinone) 1 alpha subcomplex subunit 13 [K11353]
  I302_108205 (30211829): (RefSeq) uncharacterized protein [K19029; EC 2.7.1.105, 3.1.3.46]
  I302_102823 (30205917): (RefSeq) uncharacterized protein [K19030; EC 2.7.1.105, 3.1.3.46]
  I302_101511 (30204594): membrane-bound O-acyltransferase GUP1_2 [K25162]

This pathway is Metabolic pathways - Kwoniella bestiolae.
KEGG pathway kbi01100

Modules complete in this genome:
  Valine/isoleucine biosynthesis, pyruvate => valine / 2-oxobutanoate => isoleucine (M00019)
  Shikimate pathway, phosphoenolpyruvate + erythrose-4P => chorismate (M00022)
  Tryptophan biosynthesis, chorismate => tryptophan (M00023)
  Tyrosine biosynthesis, chorismate => HPP => tyrosine (M00025)
  GABA (gamma-Aminobutyrate) shunt (M00027)
  C10-C20 isoprenoid biosynthesis, non-plant eukaryotes (M00367)
  Histidine biosynthesis, PRPP => histidine (M00026)
  Ornithine biosynthesis, glutamate => ornithine (M00028)
  Lysine biosynthesis, AAA pathway, 2-oxoglutarate => 2-aminoadipate => lysine (M00030)
  Ubiquinone biosynthesis, eukaryotes, 4-hydroxybenzoate + polyprenyl-PP => ubiquinone (M00128)
  Adenine ribonucleotide biosynthesis, IMP => ADP,ATP (M00049)
  Guanine ribonucleotide biosynthesis, IMP => GDP,GTP (M00050)
  De novo pyrimidine biosynthesis, glutamine (+ PRPP) => UMP (M00051)
  Pyrimidine ribonucleotide biosynthesis, UMP => UDP/UTP,CDP/CTP (M00052)
  Polyamine biosynthesis, arginine => ornithine => putrescine (M00134)
  Formaldehyde assimilation, xylulose monophosphate pathway (M00344)
  Deoxyribonucleotide biosynthesis, ADP/GDP/CDP/UDP => dATP/dGTP/dCTP/dUTP (M00053)
  Leucine degradation, leucine => acetoacetate + acetyl-CoA (M00036)
  beta-Oxidation, acyl-CoA synthesis (M00086)
  C1-unit interconversion, eukaryotes (M00141)
  Cysteine biosynthesis, homocysteine + serine => cysteine (M00338)
  Succinate dehydrogenase (ubiquinone) (M00148)
  Citrate cycle, first carbon oxidation, oxaloacetate => 2-oxoglutarate (M00010)
  Citrate cycle, second carbon oxidation, 2-oxoglutarate => oxaloacetate (M00011)
  Glyoxylate cycle (M00012)
  Glycolysis, core module involving three-carbon compounds (M00002)
  Gluconeogenesis, oxaloacetate => fructose-6P (M00003)
  Pentose phosphate pathway (Pentose phosphate cycle) (M00004)
  PRPP biosynthesis, ribose-5P => PRPP (M00005)
  Lysine biosynthesis, 2-oxoglutarate => 2-oxoadipate (M00433)
  Pentose phosphate pathway, oxidative phase, glucose-6P => ribulose-5P (M00006)
  Glycolysis (Embden-Meyerhof pathway), glucose => pyruvate (M00001)
  Pentose phosphate pathway, non-oxidative phase, fructose-6P => ribose-5P (M00007)
  Citrate cycle (TCA cycle, Krebs cycle) (M00009)
  Ergocalciferol biosynthesis, FPP => ergosterol/ergocalciferol (M00102)
  Proline biosynthesis, glutamate => proline (M00015)
  Threonine biosynthesis, aspartate => homoserine => threonine (M00018)
  Biotin biosynthesis, pimeloyl-ACP/CoA => biotin (M00123)
  Lycopene biosynthesis, geranylgeranyl-PP => lycopene (M00097)
  Acylglycerol degradation (M00098)
  Sphingosine degradation (M00100)
  Assimilatory sulfate reduction, sulfate => H2S (M00176)
  UDP-Glc biosynthesis, Glc => UDP-Glc (M00549)
  Glycine cleavage system (M00621)
  N-glycosylation by oligosaccharyltransferase (M00072)
  Isoleucine biosynthesis, threonine => 2-oxobutanoate => isoleucine (M00570)
  Leucine biosynthesis, 2-oxoisovalerate => 2-oxoisocaproate (M00432)
  Fatty acid biosynthesis, initiation (M00082)
  Fatty acid biosynthesis, elongation (M00083)
  Pyruvate oxidation, pyruvate => acetyl-CoA (M00307)
  beta-Oxidation (M00087)
  Phosphatidylcholine (PC) biosynthesis, PE => PC (M00091)
  Phosphatidylethanolamine (PE) biosynthesis, PA => PS => PE (M00093)
  Ceramide biosynthesis (M00094)
  Heme biosynthesis, animals and fungi, glycine => heme (M00868)
  Arginine biosynthesis, ornithine => arginine (M00844)
  Glycogen degradation, glycogen => glucose-6P (M00855)
  Glycogen biosynthesis, glucose-1P => glycogen/starch (M00854)
  Lipoic acid biosynthesis, eukaryotes, octanoyl-ACP => dihydrolipoyl-H (M00882)
  UDP-GlcNAc biosynthesis, eukaryotes, Fru-6P => UDP-GlcNAc (M00892)
  Pyrimidine deoxyribonucleotide biosynthesis, UDP => dTTP (M00938)
  Proline degradation, proline => glutamate (M00970)
  Proline metabolism (M00972)
  Pyridoxal phosphate biosynthesis, R5P + glyceraldehyde-3P + glutamine => pyridoxal-P (M00916)
  GDP-L-Fuc biosynthesis, GDP-Man => GDP-L-Fuc (M01016)
  Ergothioneine biosynthesis, fungi, histidine => ergothioneine (M01061)
  UDP-Galf biosynthesis, UDP-Glc => UDP-Galf (M01004)
  GDP-Man biosynthesis, Man => GDP-Man (M01015)
  GDP-Man biosynthesis, Fru-6P => GDP-Man (M01000)
